AGORA2 Cutibacterium acnes HL036PA2: Beta-alanine metabolism
Organism: Cutibacterium acnes HL036PA2
6 reactions and 8 genes.

reaction | equation | compartment | EC | gene rule | PMID
Aminobutyraldehyde Dehydrogenase | 4-Aminobutanal + H2O + NAD+ => 4-Aminobutanoate + 2 H+ + NADH | cytosol | 1.2.1.-, 1.2.1.19, 1.2.1.3 | WP_002516030.1 or (WP_011183651.1 or HMPREF9605_RS09170) | -
4-Aminobutyraldehyde:nad[c]+ oxidoreductase | 4-Aminobutanal + H2O + NADP+ <=> 4-Aminobutanoate + 2 H+ + NADPH | cytosol | 1.2.1.3 | WP_002516030.1 | -
beta-Alanyl-CoA cmmonia-lyase | beta-Alanyl-CoA <=> H+ + Ammonium + acryloyl-CoA(4-) | cytosol | - | WP_002519413.1 or HMPREF9605_RS04095 | -
Beta-Aminopropion Aldehyde:NAD+ Oxidoreductase | beta-Aminopropion aldehyde + H2O + NAD+ => beta-alanine + 2 H+ + NADH | cytosol | - | WP_002516030.1 | -
N-(D-1-carboxyethyl)-beta-alanine:NAD+ oxidoreductase(beta-alanine-forming) | beta-Alanopine + H2O + NAD+ <=> beta-alanine + H+ + NADH + Pyruvate | cytosol | - | HMPREF9605_RS05505 | -
N-Acetyl-beta-alanine amidohydrolase | H2O + N-Acetyl-beta-alanine <=> Acetate + beta-alanine | cytosol | - | HMPREF9605_RS08405 or WP_002540047.1 | -

Genes: WP_002516030.1, WP_011183651.1, HMPREF9605_RS09170, WP_002519413.1, HMPREF9605_RS04095, HMPREF9605_RS05505, HMPREF9605_RS08405, WP_002540047.1